filtered-Reactions.tbl (DriesClose/Validation-PaRMMoSaHN): methanogenesis from acetate
Organism: an organism or community that the file does not name
4 reactions and 3 genes.

- Phosphate + Acetyl-CoA <=> CoA + Acetylphosphate in the cytosol. acetyl-CoA:phosphate acetyltransferase (EC 2.3.1.8), encoded by BPNJPA_08640.
- ATP + Acetate <=> ADP + Acetylphosphate in the cytosol. ATP:acetate phosphotransferase (EC 2.7.2.1), encoded by BPNJPA_08635.
- H+ + Acetyl-CoA + H4MPT => CoA + CO + 5-Methyl-H4MPT in the cytosol. carbon monoxide dehydrogenase/acetyl-CoA synthase (CODH/ACS) (EC 1.2.7.4), encoded by BPNJPA_14730. Closed in the default model.
- H2O + 2 Oxidizedferredoxin + CO <=> CO2 + 3 H+ + 2 Reducedferredoxin in the cytosol. carbon-monoxide,water:ferredoxin oxidoreductase (EC 1.2.7.4), encoded by BPNJPA_14730.